One subsystem of MacDonald2011_GeneticMetabolicDeterminants_BuchnereAphidicola (Fxe/biomodels), a genome-scale metabolic model of an organism or community that the file does not name: 10 reactions.
The model file names no subsystems; reactions are grouped by the subsystem or pathway that their identifiers have in BiGG, VMH, KEGG or MetaCyc, so a group may be only a fragment of its pathway.

1. phosphoribosylpyrophosphate synthetase, EC 2.7.6.1
   atp + r5p → amp + h + prpp  (_c_)

2. ATP phosphoribosyltransferase, EC 2.4.2.17
   atp + prpp → ppi + prbatp  (_c_)

3. phosphoribosyl-ATP pyrophosphatase, EC 3.6.1.31
   h2o + prbatp → h + ppi + prbamp  (_c_)

4. phosphoribosyl-AMP cyclohydrolase, EC 3.5.4.19
   h2o + prbamp → prfp  (_c_)

5. 1-(5-phosphoribosyl)-5-[(5-phosphoribosylamino)methylideneamino)imidazole-4-carboxamide isomerase, EC 5.3.1.16
   prfp ⇌ prlp  (_c_)

6. Imidazole-glycerol-3-phosphate synthase, EC 2.4.2.-, 4.1.3.-, 4.3.2.
   gln-L + prlp → aicar + eig3p + glu-L + h  (_c_)

7. imidazoleglycerol-phosphate dehydratase, EC 4.2.1.19
   eig3p → h2o + imacp  (_c_)

8. histidinol-phosphate transaminase, EC 2.6.1.9
   glu-L + imacp → akg + hisp  (_c_)

9. histidinol-phosphatase, EC 3.1.3.15
   h2o + hisp → histd + pi  (_c_)

10. histidinol dehydrogenase, EC 1.1.1.23
   h2o + histd + 2 nad → 3 h + his-L + 2 nadh  (_c_)

Subsystem: Histidine metabolism